Fatty acid elongation in Escherichia coli (strain UM146)
Subsystem of Path2Models BMID000000142482, a genome-scale metabolic model of Escherichia coli (strain UM146). It holds 25 reactions and 15 genes.
The model assigns no subsystems; reactions are grouped by the KEGG pathway of their KEGG reaction, so a group may be only a fragment of its pathway. Arrows are two-way because the pipeline did not curate directions.

- CoA + 3-oxohexanoyl-CoA ⇌ acetyl-CoA(4-) + butanoyl-CoA in the intracellular. butanoyl-CoA:acetyl-CoA C-butanoyltransferase (EC 2.3.1.155, 2.3.1.16, 2.3.1.9), encoded by UM146_02205 or UM146_05680 or UM146_05105.
- CoA + 3-oxooctanoyl-CoA ⇌ acetyl-CoA(4-) + hexanoyl-CoA in the intracellular. Hexanoyl-CoA:acetyl-CoA C-acyltransferase (EC 2.3.1.155, 2.3.1.16, 2.3.1.9), encoded by UM146_05105.
- CoA + 3-oxodecanoyl-CoA ⇌ acetyl-CoA(4-) + octanoyl-CoA(4-) in the intracellular. Octanoyl-CoA:acetyl-CoA C-acyltransferase (EC 2.3.1.155, 2.3.1.16, 2.3.1.9), encoded by UM146_05105.
- CoA + 3-oxolauroyl-CoA ⇌ acetyl-CoA(4-) + decanoyl-CoA in the intracellular. Decanoyl-CoA:acetyl-CoA C-acyltransferase (EC 2.3.1.155, 2.3.1.16, 2.3.1.9), encoded by UM146_05105.
- CoA + 3-oxotetradecanoyl-CoA ⇌ acetyl-CoA(4-) + lauroyl-CoA(4-) in the intracellular. Lauroyl-CoA:acetyl-CoA C-acyltransferase (EC 2.3.1.155, 2.3.1.16, 2.3.1.9), encoded by UM146_05105.
- CoA + 3-oxopalmitoyl-CoA(4-) ⇌ acetyl-CoA(4-) + myristoyl-CoA(4-) in the intracellular. myristoyl-CoA:acetylCoA C-myristoyltransferase (EC 2.3.1.155, 2.3.1.16, 2.3.1.9), encoded by UM146_05105.
- H(+) + NADPH + trans-tetradec-2-enoyl-CoA ⇌ myristoyl-CoA(4-) + NADP(+) in the intracellular. trans-Tetradec-2-enoyl-CoA reductase (EC 1.3.1.38, 1.3.1.8), encoded by UM146_16100.
- H(+) + (E)-hexadec-2-enoyl-CoA + NADPH ⇌ NADP(+) + palmitoyl-CoA in the intracellular. hexadecanoyl-CoA:NADP+ trans-2-oxidoreductase (EC 1.3.1.38, 1.3.1.8), encoded by UM146_16100.
- H(+) + NADPH + trans-dodec-2-enoyl-CoA(4-) ⇌ lauroyl-CoA(4-) + NADP(+) in the intracellular. trans-Dodec-2-enoyl-CoA reductase (EC 1.3.1.38, 1.3.1.8), encoded by UM146_16100.
- H(+) + trans-dec-2-enoyl-CoA + NADPH ⇌ decanoyl-CoA + NADP(+) in the intracellular. trans-Dec-2-enoyl-CoA reductase (EC 1.3.1.38, 1.3.1.8), encoded by UM146_16100.
- H(+) + NADPH + trans-oct-2-enoyl-CoA ⇌ octanoyl-CoA(4-) + NADP(+) in the intracellular. trans-Oct-2-enoyl-CoA reductase (EC 1.3.1.38, 1.3.1.8), encoded by UM146_16100.
- H(+) + NADPH + trans-hex-2-enoyl-CoA ⇌ NADP(+) + hexanoyl-CoA in the intracellular. trans-Hex-2-enoyl-CoA reductase (EC 1.3.1.38, 1.3.1.8), encoded by UM146_16100.
- H2O + palmitoyl-CoA ⇌ H(+) + palmitate + CoA in the intracellular. Palmitoyl-CoA hydrolase (EC 3.1.2.2, 3.1.2.22), encoded by UM146_10805 or UM146_15095 or UM146_14855 or UM146_08145 or MetaCyc_GI9Z_1096_MONOMER or MetaCyc_GI9Z_2140_MONOMER or MetaCyc_GI9Z_2772_MONOMER.
- H(+) + NADH(2-) + 3-oxohexanoyl-CoA ⇌ (S)-3-hydroxyhexanoyl-CoA + NAD(+) in the intracellular. (S)-hydroxyhexanoyl-CoA:NAD+ oxidoreductase (EC 1.1.1.211, 1.1.1.35), encoded by UM146_05110 or UM146_19485.
- H2O + trans-hex-2-enoyl-CoA ⇌ (S)-3-hydroxyhexanoyl-CoA in the intracellular. (S)-Hydroxyhexanoyl-CoA hydro-lyase (EC 4.2.1.-, 4.2.1.17, 4.2.1.74), encoded by UM146_05110 or UM146_19485.
- H(+) + NADH(2-) + 3-oxooctanoyl-CoA ⇌ (S)-3-hydroxyoctanoyl-CoA + NAD(+) in the intracellular. (S)-hydroxyoctanoyl-CoA:NAD+ oxidoreductase (EC 1.1.1.211, 1.1.1.35), encoded by UM146_05110 or UM146_19485.
- H2O + trans-oct-2-enoyl-CoA ⇌ (S)-3-hydroxyoctanoyl-CoA in the intracellular. (S)-Hydroxyoctanoyl-CoA hydro-lyase (EC 4.2.1.17, 4.2.1.74), encoded by UM146_05110 or UM146_19485.
- H(+) + NADH(2-) + 3-oxodecanoyl-CoA ⇌ (S)-3-hydroxydecanoyl-CoA + NAD(+) in the intracellular. (S)-hydroxydecanoyl-CoA:NAD+ oxidoreductase (EC 1.1.1.211, 1.1.1.35), encoded by UM146_05110 or UM146_19485.
- H2O + trans-dec-2-enoyl-CoA ⇌ (S)-3-hydroxydecanoyl-CoA in the intracellular. (S)-Hydroxydecanoyl-CoA hydro-lyase (EC 4.2.1.17, 4.2.1.74), encoded by UM146_05110 or UM146_19485 or MetaCyc_GI9Z_4070_MONOMER or MetaCyc_GI9Z_1022_MONOMER.
- H(+) + NADH(2-) + 3-oxolauroyl-CoA ⇌ (S)-3-hydroxylauroyl-CoA + NAD(+) in the intracellular. (S)-3-hydroxydodecanoyl-CoA:NAD+ oxidoreductase (EC 1.1.1.211, 1.1.1.35), encoded by UM146_05110 or UM146_19485.
- H2O + trans-dodec-2-enoyl-CoA(4-) ⇌ (S)-3-hydroxylauroyl-CoA in the intracellular. (S)-3-Hydroxydodecanoyl-CoA hydro-lyase (EC 4.2.1.17, 4.2.1.74), encoded by UM146_05110 or UM146_19485.
- H(+) + NADH(2-) + 3-oxotetradecanoyl-CoA ⇌ (S)-3-hydroxytetradecanoyl-CoA + NAD(+) in the intracellular. (S)-3-Hydroxytetradecanoyl-CoA:NAD+ oxidoreductase (EC 1.1.1.211, 1.1.1.35), encoded by UM146_05110 or UM146_19485.
- H2O + trans-tetradec-2-enoyl-CoA ⇌ (S)-3-hydroxytetradecanoyl-CoA in the intracellular. (S)-3-Hydroxytetradecanoyl-CoA hydro-lyase (EC 4.2.1.17, 4.2.1.74), encoded by UM146_05110 or UM146_19485.
- H(+) + NADH(2-) + 3-oxopalmitoyl-CoA(4-) ⇌ NAD(+) + (S)-3-hydroxypalmitoyl-CoA in the intracellular. (S)-3-Hydroxyhexadecanoyl-CoA:NAD+ oxidoreductase (EC 1.1.1.211, 1.1.1.35), encoded by UM146_05110 or UM146_19485.
- H2O + (E)-hexadec-2-enoyl-CoA ⇌ (S)-3-hydroxypalmitoyl-CoA in the intracellular. (S)-3-Hydroxyhexadecanoyl-CoA hydro-lyase (EC 4.2.1.17, 4.2.1.74), encoded by UM146_05110 or UM146_19485.

Genes: UM146_02205, UM146_05680, UM146_05105, UM146_05110, UM146_19485, MetaCyc_GI9Z_4070_MONOMER, MetaCyc_GI9Z_1022_MONOMER, UM146_10805, UM146_15095, UM146_14855, UM146_08145, MetaCyc_GI9Z_1096_MONOMER, MetaCyc_GI9Z_2140_MONOMER, MetaCyc_GI9Z_2772_MONOMER, UM146_16100